One subsystem of YT_bin_6_pep (JianfengLiu1/Biohydrogen_GEMs_iMeta), a genome-scale metabolic model of an organism or community that the file does not name: 5 reactions and 2 genes.
The model file names no subsystems; reactions are grouped by the subsystem or pathway that their identifiers have in BiGG, VMH, KEGG or MetaCyc, so a group may be only a fragment of its pathway.

- 3-Methyl-2-oxobutanoate + Lipoamide → S-(2-Methylpropanoyl)-dihydrolipoamide + CO2 in the cytosol. BKDA2, no gene assigned.
- S-(2-Methylpropanoyl)-dihydrolipoamide + Coenzyme A + H+ ⇌ Dihydrolipoamide + Isobutyryl-CoA in the cytosol. BKDC, no gene assigned.
- ATP + (R)-Glycerate → 3-Phospho-D-glycerate + ADP + H+ in the cytosol. Glycerate kinase, no gene assigned.
- ATP + Glycerol → ADP + Glycerol 3-phosphate + H+ in the cytosol. Glycerol kinase (reversible), encoded by YT_bin_6_GM001299.
- H2O + Nicotinamide adenine dinucleotide ⇌ AMP + NMN + 2 H+ in the cytosol. NAD diphosphatase, peroxisomal, encoded by YT_bin_6_GM000750.

Genes: YT_bin_6_GM001299, YT_bin_6_GM000750

Subsystem: Lipid Metabolism